pseudo reaction in an organism or community that the file does not name
Subsystem of Model Exported from COBRA Toolbox (emilpaulitz/PCM), a genome-scale metabolic model of an organism or community that the file does not name. It holds 20 reactions.

reaction | equation | compartment | EC | gene rule | PMID
PigmentPool (biomass) | 0.1305 beta-Carotene + [PR010401] Chlorophyll_a + 0.3212 [PR010401] Chlorophyll_b + 0.1 (3Z)-Phytochromobilin + 0.0112 Zeaxanthin + 0.0112 Antheraxanthin + 0.1497 Lutein + 0.0596 neoxanthin + 0.0112 Violaxanthin + 0.1 epsilon-Carotene + 0.1 7,8-Dihydro-beta-carotene -> Pigments | chloroplast | - | - | -
BiomassRxn (biomass) | 5 H2O, water + 10 Adenosine 5-triphosphate + 6 NADPH + 2.5 O2, oxygen + Glucose + 5 H+, proton + Lipid + NAD+ + Nucleotides lump metabolite + Secondary metabolites and precursors prod. in chloroplast + Pigments + Proteins + Starch, X+5 glucose units -> 5 NADP+ + 10 Adenosine 5-diphosphate + 10 Orthophosphate | chloroplast | - | - | -
ProteinPool (biomass) | 0.301 L-Alanyl-tRNA + 0.225 L-Lysyl-tRNA + 0.377 L-Leucyl-tRNA + 0.262 L-Arginyl-tRNA(Arg) + 0.147 Glutaminyl-tRNA + 0.267 Glycyl-tRNA(Gly) + 0.094 L-Methionyl-tRNA + 0.341 L-Seryl-tRNA(Ser) + 0.257 L-Valyl-tRNA(Val) + 0.122 L-Prolyl-tRNA(Pro) + 0.105 L-Tyrosyl-tRNA(Tyr) + 0.209 L-Aspartyl-tRNA(Asp) + 0.252 L-Glutamyl-tRNA(Glu) + 0.094 L-Histidyl-tRNA(His) + 0.192 L-Threonyl-tRNA(Thr) + 0.073 L-Cysteinyl-tRNA(Cys) + 0.194 L-Isoleucyl-tRNA(Ile) + 0.162 L-Asparaginyl-tRNA(Asn) + 0.156 L-Phenylalanyl-tRNA(Phe) + 0.502 L-Tryptophanyl-tRNA(Trp) -> 0.105 tRNA(Tyr) + 0.301 tRNA(Ala) + 0.262 tRNA(Arg) + 0.162 tRNA(Asn) + 0.209 tRNA(Asp) + 0.073 tRNA(Cys) + 0.147 tRNA(Gln) + 0.267 tRNA(Gly) + 0.094 tRNA(His) + 0.194 tRNA(Ile) + 0.377 tRNA(Leu) + 0.225 tRNA(Lys) + 0.094 tRNA(Met) + 0.156 tRNA(Phe) + 0.122 tRNA(Pro) + 0.341 tRNA(Ser) + 0.192 tRNA(Thr) + 0.502 tRNA(Trp) + 0.257 tRNA(Val) + Proteins + 0.252 tRNA(Glu) | chloroplast | - | - | -
ATP pyrophosphohydrolase | H2O, water + Adenosine 5-triphosphate + 0.447034 prot_standard -> Adenosine 5-monophosphate + Diphosphate, Pyrophosphate + H+, proton | chloroplast | 3.1.4.1, 3.6.1.8, 3.6.1.9 | - | -
NADPH:NAD+ oxidoreductase | NADPH + NAD+ + 0.447034 prot_standard -> NADH + NADP+ | chloroplast | 1.6.1.1, 1.6.1.2, 1.6.1.3 | - | -
NADPH:NAD+ oxidoreductase (reversible) | NADH + NADP+ + 0.447034 prot_standard -> NADPH + NAD+ | chloroplast | 1.6.1.1, 1.6.1.2, 1.6.1.3 | - | -
Convert general glucose to alpha-glucose | Glucose + 0.447034 prot_standard -> alpha-D-Glucose | chloroplast | - | - | -
Convert general glucose to beta-glucose | Glucose + 0.447034 prot_standard -> beta-D-Glucose | chloroplast | - | - | -
Pool for B6 vitamers | Pyridoxal phosphate + Pyridoxal + Pyridoxine + Pyridoxamine + Pyridoxine phosphate + Pyridoxamine phosphate -> B6 vitamers | chloroplast | - | - | -
Pool for B6 vitamers (reversible) | B6 vitamers -> Pyridoxal phosphate + Pyridoxal + Pyridoxine + Pyridoxamine + Pyridoxine phosphate + Pyridoxamine phosphate | chloroplast | - | - | -
precursorPool (biomass) | B6 vitamers [chloroplast] + 0.1 FAD; Flavin adenine dinucleotide [chloroplast] + 0.1 Glutathione [chloroplast] + 0.1 FMN; Riboflavin-5-phosphate [chloroplast] + 0.1 5,6,7,8-Tetrahydrofolate [chloroplast] + 0.1 Riboflavin [cytosol] + 0.1 Geranyl_diphosphate [chloroplast] + 0.1 Geranylgeranyl_diphosphate [chloroplast] + 0.1 4-Aminobenzoate; p-ABA [cytosol] + 0.1 Isochorismate [cytosol] + 0.1 Thiamin monophosphate [chloroplast] + 0.1 Phylloquinone [chloroplast] + 0.1 alpha-Tocopherol [cytosol] + 0.1 Tetrahydropteroyltri-L-glutamate [chloroplast] + 0.1 S-Sulfo-L-cysteine [chloroplast] + 0.1 ent-Kaurene [cytosol] + 0.1 Strigol [cytosol] + 0.1 Plastoquinone-9 [chloroplast] + 0.1 Xanthoxin [cytosol] + 0.1 trans-Zeatin riboside [cytosol] + 0.1 Isoprene [chloroplast] + 0.1 Melatonin precursor export pseudo metabolite [chloroplast] -> Secondary metabolites and precursors prod. in chloroplast [chloroplast] | several | - | - | -
precursorPool (biomass) (reversible) | Secondary metabolites and precursors prod. in chloroplast [chloroplast] -> B6 vitamers [chloroplast] + 0.1 FAD; Flavin adenine dinucleotide [chloroplast] + 0.1 Glutathione [chloroplast] + 0.1 FMN; Riboflavin-5-phosphate [chloroplast] + 0.1 5,6,7,8-Tetrahydrofolate [chloroplast] + 0.1 Riboflavin [cytosol] + 0.1 Geranyl_diphosphate [chloroplast] + 0.1 Geranylgeranyl_diphosphate [chloroplast] + 0.1 4-Aminobenzoate; p-ABA [cytosol] + 0.1 Isochorismate [cytosol] + 0.1 Thiamin monophosphate [chloroplast] + 0.1 Phylloquinone [chloroplast] + 0.1 alpha-Tocopherol [cytosol] + 0.1 Tetrahydropteroyltri-L-glutamate [chloroplast] + 0.1 S-Sulfo-L-cysteine [chloroplast] + 0.1 ent-Kaurene [cytosol] + 0.1 Strigol [cytosol] + 0.1 Plastoquinone-9 [chloroplast] + 0.1 Xanthoxin [cytosol] + 0.1 trans-Zeatin riboside [cytosol] + 0.1 Isoprene [chloroplast] + 0.1 Melatonin precursor export pseudo metabolite [chloroplast] | several | - | - | -
nucelotidePool (biomass) | 0.31 dATP + 0.18 dGTP + 0.19 dCTP + 0.16 dTTP + 0.16 dUTP -> Nucleotides lump metabolite | chloroplast | - | - | -
nucelotidePool (biomass) (reversible) | Nucleotides lump metabolite -> 0.31 dATP + 0.18 dGTP + 0.19 dCTP + 0.16 dTTP + 0.16 dUTP | chloroplast | - | - | -
Magnesium Exchange | Magnesium_cation [cytosol] -> Magnesium_cation [chloroplast] | several | - | - | -
Magnesium Exchange (reversible) | Magnesium_cation [chloroplast] -> Magnesium_cation [cytosol] | several | - | - | -
Boundary reactions, chloroplast, leaves the system: H2O, water; H+, proton; beta-Ionone; (2E,4E,6E)-7-Hydroxy-4-methylhepta-2,4,6-trienal.